154046.0 (lanl/friendlyNets): Histidine metabolism
Organism: Hungatella hathewayi
10 reactions and 12 genes.
The model file names no subsystems; reactions are grouped by the subsystem or pathway that their identifiers have in BiGG, VMH, KEGG or MetaCyc, so a group may be only a fragment of its pathway.

1. 5-Amino-2-oxopentanoate:2-oxoglutarate aminotransferase, EC 2.6.1.9
   L-histidinol-phosphate + 2-Oxoglutarate ⇌ imidazole acetol-phosphate + L-Glutamate  (cytosol)
   Genes: hisC [WP_006773032.1] or NQ487_RS16975 [WP_055652476.1]

2. 1-(5-phospho-D-ribosyl)-ATP:diphosphate phospho-alpha-D-ribosyl-transferase, EC 2.4.2.17
   ATP + PRPP → Phosphoribosyl-ATP + PPi + H+  (cytosol)
   Genes: hisZ [WP_006776290.1] or hisG [WP_039893059.1]

3. Phosphoribosyl-ATP pyrophosphohydrolase, EC 3.6.1.31
   H2O + Phosphoribosyl-ATP → PPi + 2 H+ + Phosphoribosyl-AMP  (cytosol)
   Genes: hisIE [WP_039893058.1]

4. 1-(5-phospho-D-ribosyl)-AMP 1,6-hydrolase, EC 3.5.4.19
   Phosphoribosyl-AMP + H2O ⇌ phosphoribosylformiminoaicar-phosphate  (cytosol)
   Genes: hisIE [WP_039893058.1]

5. N-(5'-Phospho-D-ribosylformimino)-5-amino-1- (5''-phospho-D-ribosyl)-4-imidazolecarboxamide ketol-isomerase, EC 5.3.1.16
   H+ + phosphoribosylformiminoaicar-phosphate ⇌ phosphoribulosylformimino-AICAR-phosphate  (cytosol)
   Genes: hisA [WP_006776285.1]

6. Imidazole-glycerol-3-phosphate synthase, EC 2.4.2.-, 4.1.3.-, 4.3.2.10
   L-Glutamine + phosphoribulosylformimino-AICAR-phosphate → D-erythro-imidazol-glycerol-phosphate + L-Glutamate + 2 H+ + AICAR  (cytosol)
   Genes: hisF [WP_006773884.1] or hisH [WP_006773883.1]

7. D-erythro-1-(Imidazol-4-yl)glycerol 3-phosphate hydro-lyase, EC 4.2.1.19
   D-erythro-imidazol-glycerol-phosphate → H2O + imidazole acetol-phosphate  (cytosol)
   Genes: hisB [WP_006776287.1]

8. L-Histidinol-phosphate phosphohydrolase, EC 3.1.3.15
   H2O + L-histidinol-phosphate → L-Histidinol + Phosphate  (cytosol)
   Genes: NQ487_RS18640 [WP_006776256.1] or NQ487_RS06705 [WP_039891486.1]

9. L-Histidinol:NAD+ oxidoreductase, EC 1.1.1.23
   NAD + L-Histidinol ⇌ L-Histidinal + NADH + H+  (cytosol)
   Genes: hisD [WP_006776288.1]

10. L-Histidinal:NAD+ oxidoreductase, EC 1.1.1.23
   H2O + NAD + L-Histidinal → L-Histidine + NADH + 2 H+  (cytosol)
   Genes: hisD [WP_006776288.1]

Genes: hisC, NQ487_RS16975, hisZ, hisG, NQ487_RS18640, NQ487_RS06705, hisD, hisIE, hisA, hisF, hisH, hisB